# De Novo Triacylglycerol Biosynthesis TG(a-21:0/17:0/i-19:0) (SMP0103173, PW104213)

Organism: Mus musculus
Category: Metabolic

## Description
A triglyceride (TG, triacylglycerol, TAG, or triacylglyceride) is an ester derived from glycerol and three fatty acids. Triglycerides are the main constituents of body fat in humans and other animals, as well as vegetable fat. They are also present in the blood to enable the bidirectional transference of adipose fat and blood glucose from the liver, and are a major component of human skin oils (Wikipedia). De novo biosynthesis of triglycerides is also known as the phosphatidic acid pathway, and it is mainly associated with the liver and adipose tissue. All membrane-localized enzymes are coloured dark green in the image. First, dihydroxyacetone phosphate (or glycerone phosphate) from glycolysis is used by the cytosolic enzyme glycerol-3-phosphate dehydrogenase [NAD(+)] to synthesize sn-glycerol 3-phosphate. Second, the mitochondrial outer membrane enzyme glycerol-3-phosphate acyltransferase esterifies an acyl-group to the sn-1 position of sn-glycerol 3-phosphate to form 1-acyl-sn-glycerol 3-phosphate (lysophosphatidic acid or LPA). The next three steps are localized to the endoplasmic reticulum membrane. The enzyme 1-acyl-sn-glycerol-3-phosphate acyltransferase converts LPA into phosphatidic acid (1,2-diacyl-sn-glycerol 3-phosphate) by esterifying an acyl-group to the sn-2 position of the glycerol backbone. Next, magnesium-dependent phosphatidate phosphatase catalyzes the conversion of phosphatidic acid into diacylglycerol. Last, the enzyme diacylglycerol O-acyltransferase synthesizes triacylglycerol from diacylglycerol and a fatty acyl-CoA.

## Proteins
Diacylglycerol O-acyltransferase 1 (Dgat1, Q9Z2A7); Glycerol-3-phosphate acyltransferase 1, mitochondrial (Gpam, Q61586); Phosphatidate phosphatase LPIN1 (Lpin1, Q91ZP3); 1-acyl-sn-glycerol-3-phosphate acyltransferase beta (Agpat2, Q8K3K7); Glycerol-3-phosphate dehydrogenase [NAD(+)], cytoplasmic (Gpd1, P13707)

## Metabolites
Anteisoheneicosanoyl-CoA; Coenzyme A; DG(a-21:0/17:0/0:0); Dihydroxyacetone phosphate; Glycerol 3-phosphate; Heptadecanoyl-CoA; Hydrogen Ion; Isononadecanoyl-CoA; LPA(a-21:0/0:0); NAD; NADH; PA(a-21:0/17:0); Phosphate; TG(a-21:0/17:0/i-19:0); Water

## Steps
1. NADH + Dihydroxyacetone phosphate + Hydrogen Ion => NAD + Glycerol 3-phosphate; enzyme: Glycerol-3-phosphate dehydrogenase [NAD(+)], cytoplasmic (Gpd1)
2. Anteisoheneicosanoyl-CoA + Glycerol 3-phosphate => Coenzyme A + LPA(a-21:0/0:0); enzyme: Glycerol-3-phosphate acyltransferase 1, mitochondrial (Gpam)
3. Transport: LPA(a-21:0/0:0) [Mitochondrial Outer Membrane] => LPA(a-21:0/0:0) [Endoplasmic Reticulum Membrane]
4. Heptadecanoyl-CoA + LPA(a-21:0/0:0) => Coenzyme A + PA(a-21:0/17:0); enzyme: 1-acyl-sn-glycerol-3-phosphate acyltransferase beta (Agpat2)
5. Water + PA(a-21:0/17:0) => DG(a-21:0/17:0/0:0) + Phosphate; enzyme: Phosphatidate phosphatase LPIN1 (Lpin1)
6. DG(a-21:0/17:0/0:0) + Isononadecanoyl-CoA => Coenzyme A + TG(a-21:0/17:0/i-19:0); enzyme: Diacylglycerol O-acyltransferase 1 (Dgat1)

## Linked pathways
Glycolysis via Dihydroxyacetone phosphate